# Sulfur cycle - Sedimentisphaera cyanobacteriorum L21-RPul-D3
KEGG pathway pbu01320
Organism: Sedimentisphaera cyanobacteriorum L21-RPul-D3 (Prokaryotes > Bacteria > Planctomycetota > Sedimentisphaera)
Derived from the reference map by orthology, which does not show that the pathway is active here.
Class: Pathway map

Reactions
* Sulfate => Adenylyl sulfate. ATP + Sulfate <=> Diphosphate + Adenylyl sulfate (R00529, EC 2.7.7.4). Catalysed by sulfate adenylyltransferase subunit 1: cysN (L21SP3_00223); sulfate adenylyltransferase subunit 2: cysD (L21SP3_00219).
* Hydrogen sulfide => L-Cysteine. O-Acetyl-L-serine + Hydrogen sulfide <=> L-Cysteine + Acetate (R00897, EC 2.5.1.47). Catalysed by cysteine synthase: cysK1 (L21SP3_00481).

Modules complete in this genome
* Cysteine biosynthesis, serine => cysteine (M00021)
